Pentose and glucuronate interconversions in Staphylococcus aureus B53639
Subsystem of AGORA2 Staphylococcus aureus B53639, a genome-scale metabolic model of Staphylococcus aureus B53639, version 2.01. It holds 3 reactions and 3 genes.

- L-arabinitol + NADP+ ⇌ L-arabinose + H+ + NADPH in the cytosol. L-arabinitol:NADP oxidoreductase (EC 1.1.1.21), encoded by U1E_RS12405 or U1E_RS07220.
- L-Ribulose 5-phosphate ⇌ L-Xylulose 5-phosphate in the cytosol. L-ribulose-5-phosphate 3-epimerase (EC 5.1.3.22, 5.-.-.-), encoded by 1157036.3.1125_38.peg.
- H2O + 2 NAD+ + UDPglucose ⇌ 3 H+ + 2 NADH + UDP-D-glucuronate in the cytosol. UDPglucoseNAD+ oxidoreductase (EC 1.1.1.22), no gene assigned.